A KEGG organism pathway
Organism: Porphyromonas gingivalis ATCC 33277 (Prokaryotes > Bacteria > Bacteroidota > Porphyromonas)
The steps and any description are KEGG's general ones. This genome's genes are matched to them by orthology.

Reaction sequence 1:
(1) (S)-Malate <=> Pyruvate + CO2. (S)-Malate + NADP+ <=> Pyruvate + CO2 + NADPH + H+ (R00216, EC 1.1.1.40). Catalysed by malate dehydrogenase (oxaloacetate-decarboxylating)(NADP+): PGN_1685.
(2) Pyruvate => Phosphoenolpyruvate. ATP + Pyruvate + Orthophosphate <=> AMP + Phosphoenolpyruvate + Diphosphate (R00206, EC 2.7.9.1). Catalysed by pyruvate, orthophosphate dikinase: PGN_1338.

Reaction sequence 2 (genes listed for only part of it):
(1) CO2 + D-Ribulose 1,5-bisphosphate => 3-Phospho-D-glycerate. Reaction R00024. No gene is listed for this step.
(2) 3-Phospho-D-glycerate => 3-Phospho-D-glyceroyl phosphate. ATP + 3-Phospho-D-glycerate <=> ADP + 3-Phospho-D-glyceroyl phosphate (R01512, EC 2.7.2.3). Catalysed by phosphoglycerate kinase: PGN_0433.
(3) 3-Phospho-D-glyceroyl phosphate => D-Glyceraldehyde 3-phosphate. D-Glyceraldehyde 3-phosphate + Orthophosphate + NAD+ <=> 3-Phospho-D-glyceroyl phosphate + NADH + H+ (R01061, EC 1.2.1.12). Catalysed by glyceraldehyde 3-phosphate dehydrogenase (phosphorylating): PGN_0173.
(4) D-Glyceraldehyde 3-phosphate <=> Glycerone phosphate (R01015, EC 5.3.1.1). Catalysed by triosephosphate isomerase (TIM): PGN_0665.
(5) D-Glyceraldehyde 3-phosphate + Glycerone phosphate => D-Fructose 1,6-bisphosphate. D-Fructose 1,6-bisphosphate <=> Glycerone phosphate + D-Glyceraldehyde 3-phosphate (R01068, EC 4.1.2.13). Catalysed by fructose-bisphosphate aldolase, class I: PGN_1695.
(6) D-Fructose 1,6-bisphosphate => D-Fructose 6-phosphate. D-Fructose 1,6-bisphosphate + H2O <=> D-Fructose 6-phosphate + Orthophosphate (R00762, EC 3.1.3.11). Catalysed by fructose-1,6-bisphosphatase III: PGN_0816.
(7) D-Fructose 6-phosphate + D-Glyceraldehyde 3-phosphate <=> D-Erythrose 4-phosphate + D-Xylulose 5-phosphate (R01067, EC 2.2.1.1). Catalysed by transketolase: PGN_1689.
(8) D-Erythrose 4-phosphate + Glycerone phosphate => Sedoheptulose 1,7-bisphosphate. Sedoheptulose 1,7-bisphosphate <=> Glycerone phosphate + D-Erythrose 4-phosphate (R01829, EC 4.1.2.13). Catalysed by fructose-bisphosphate aldolase, class I: PGN_1695.
(9) From the product of step 7: D-Erythrose 4-phosphate + D-Fructose 6-phosphate => Sedoheptulose 7-phosphate + D-Glyceraldehyde 3-phosphate. Sedoheptulose 7-phosphate + D-Glyceraldehyde 3-phosphate <=> D-Erythrose 4-phosphate + D-Fructose 6-phosphate (R08575, EC 2.2.1.2). Catalysed by transaldolase: PGN_0333.
(10) From the product of step 8: Sedoheptulose 1,7-bisphosphate => Sedoheptulose 7-phosphate. Reaction R01845. No gene is listed for this step.
(11) Sedoheptulose 7-phosphate + D-Glyceraldehyde 3-phosphate <=> D-Ribose 5-phosphate + D-Xylulose 5-phosphate (R01641, EC 2.2.1.1). Catalysed by transketolase: PGN_1689.
(12) D-Ribose 5-phosphate <=> D-Ribulose 5-phosphate (R01056, EC 5.3.1.6). Catalysed by ribose 5-phosphate isomerase B: PGN_1688.
(13) From the product of step 11: D-Xylulose 5-phosphate => D-Ribulose 5-phosphate. D-Ribulose 5-phosphate <=> D-Xylulose 5-phosphate (R01529, EC 5.1.3.1). Catalysed by ribulose-phosphate 3-epimerase: PGN_0518.
(14) D-Ribulose 5-phosphate => D-Ribulose 1,5-bisphosphate. Reaction R01523. No gene is listed for this step.

Further reactions:
Oxaloacetate => (S)-Malate. (S)-Malate + NAD+ <=> Oxaloacetate + NADH + H+ (R00342, EC 1.1.1.37). Catalysed by malate dehydrogenase: PGN_1880.
Oxaloacetate => Phosphoenolpyruvate. ATP + Oxaloacetate <=> ADP + Phosphoenolpyruvate + CO2 (R00341, EC 4.1.1.49). Catalysed by phosphoenolpyruvate carboxykinase (ATP): PGN_0434.

Name of this pathway: Carbon fixation in photosynthetic organisms - Porphyromonas gingivalis ATCC 33277
KEGG pathway pgn00710
Class: Metabolism > Energy metabolism

Modules complete in this genome:
CAM (Crassulacean acid metabolism), light (M00169)
